# De Novo Triacylglycerol Biosynthesis TG(16:1(9Z)/20:2(11Z,14Z)/22:1(13Z)) (SMP0065684, PW066694)

Organism: Mus musculus
Category: Metabolic
Propagated by homology from PW033779

## Reactions
1. NADH + Dihydroxyacetone phosphate + Hydrogen Ion => NAD + Glycerol 3-phosphate; catalyst: Glycerol-3-phosphate dehydrogenase [NAD(+)], cytoplasmic (Gpd1)
2. Palmitoleyl-CoA + Glycerol 3-phosphate => Coenzyme A + LPA(16:1(9Z)/0:0); catalyst: Glycerol-3-phosphate acyltransferase 1, mitochondrial (Gpam)
3. Transport: LPA(16:1(9Z)/0:0) [Mitochondrial Outer Membrane] => LPA(16:1(9Z)/0:0) [Endoplasmic Reticulum Membrane]
4. LPA(16:1(9Z)/0:0) + Eicosadienoyl-CoA => Coenzyme A + PA(16:1(9Z)/20:2(11Z,14Z)); catalyst: 1-acyl-sn-glycerol-3-phosphate acyltransferase beta (Agpat2)
5. Water + PA(16:1(9Z)/20:2(11Z,14Z)) => DG(16:1(9Z)/20:2(11Z,14Z)/0:0) + Phosphate; catalyst: Phosphatidate phosphatase LPIN1 (Lpin1)
6. DG(16:1(9Z)/20:2(11Z,14Z)/0:0) + Erucoyl-CoA => Coenzyme A + TG(16:1(9Z)/20:2(11Z,14Z)/22:1(13Z)); catalyst: Diacylglycerol O-acyltransferase 1 (Dgat1)

## Linked pathways
Glycolysis via Dihydroxyacetone phosphate

## Proteins
Diacylglycerol O-acyltransferase 1 (Dgat1, Q9Z2A7); Glycerol-3-phosphate acyltransferase 1, mitochondrial (Gpam, Q61586); Phosphatidate phosphatase LPIN1 (Lpin1, Q91ZP3); 1-acyl-sn-glycerol-3-phosphate acyltransferase beta (Agpat2, Q8K3K7); Glycerol-3-phosphate dehydrogenase [NAD(+)], cytoplasmic (Gpd1, P13707)

## Metabolites
Coenzyme A; DG(16:1(9Z)/20:2(11Z,14Z)/0:0); Dihydroxyacetone phosphate; Eicosadienoyl-CoA; Erucoyl-CoA; Glycerol 3-phosphate; Hydrogen Ion; LPA(16:1(9Z)/0:0); NAD; NADH; PA(16:1(9Z)/20:2(11Z,14Z)); Palmitoleyl-CoA; Phosphate; TG(16:1(9Z)/20:2(11Z,14Z)/22:1(13Z)); Water

## Summary
A triglyceride (TG, triacylglycerol, TAG, or triacylglyceride) is an ester derived from glycerol and three fatty acids. Triglycerides are the main constituents of body fat in humans and other animals, as well as vegetable fat. They are also present in the blood to enable the bidirectional transference of adipose fat and blood glucose from the liver, and are a major component of human skin oils (Wikipedia). De novo biosynthesis of triglycerides is also known as the phosphatidic acid pathway, and it is mainly associated with the liver and adipose tissue. All membrane-localized enzymes are coloured dark green in the image. First, dihydroxyacetone phosphate (or glycerone phosphate) from glycolysis is used by the cytosolic enzyme glycerol-3-phosphate dehydrogenase [NAD(+)] to synthesize sn-glycerol 3-phosphate. Second, the mitochondrial outer membrane enzyme glycerol-3-phosphate acyltransferase esterifies an acyl-group to the sn-1 position of sn-glycerol 3-phosphate to form 1-acyl-sn-glycerol 3-phosphate (lysophosphatidic acid or LPA). The next three steps are localized to the endoplasmic reticulum membrane. The enzyme 1-acyl-sn-glycerol-3-phosphate acyltransferase converts LPA into phosphatidic acid (1,2-diacyl-sn-glycerol 3-phosphate) by esterifying an acyl-group to the sn-2 position of the glycerol backbone. Next, magnesium-dependent phosphatidate phosphatase catalyzes the conversion of phosphatidic acid into diacylglycerol. Last, the enzyme diacylglycerol O-acyltransferase synthesizes triacylglycerol from diacylglycerol and a fatty acyl-CoA.

## References
PMID 8944226